One subsystem of ST32113_grampos_2022gapclosed (jeremymchacon/comets_protocols), a genome-scale metabolic model of an organism or community that the file does not name: 39 reactions and 57 genes.
The model file names no subsystems; reactions are grouped by the subsystem or pathway that their identifiers have in BiGG, VMH, KEGG or MetaCyc, so a group may be only a fragment of its pathway.

reaction | equation | compartment | EC | gene rule | PMID
Arsenate reductase | Arsenate + 2 Reduced glutathione -> Arsenite + Oxidized glutathione + H2O | cytosol | 1.20.4.1 | ST2845496103 | -
Cadmium (+2) transport in via permease (no H+) | Cadmium [periplasm] -> Cadmium [cytosol] | several | - | - | -
Chloride transport out via proton antiport (2:1) (periplasm) | H+ [cytosol] + 2 Chloride [periplasm] -> 2 Chloride [cytosol] + H+ [periplasm] | several | - | - | -
Cobalt II transport via ABC system periplasm I | ATP [cytosol] + H2O [cytosol] + Co2+ [periplasm] -> ADP [cytosol] + Co2+ [cytosol] + H+ [cytosol] + Phosphate [cytosol] | several | - | G_ST2845490804 or ST2845496573 | -
Cuprous Oxidase (Cu+1) | 4 Cu+ + 4 H+ + O2 -> 4 Cu2+ + 2 H2O | periplasm | 1.16.3 | ST2845494674 | -
Copper (Cu+2) ABC transporter (periplasm) | ATP [cytosol] + Cu2+ [cytosol] + H2O [cytosol] -> ADP [cytosol] + H+ [cytosol] + Phosphate [cytosol] + Cu2+ [periplasm] | several | 3.6.3.4 | ST2845494366 | -
Enterochelin Esterase | Enterochelin + 3 H2O -> 3 2,3-dihydroxybenzoylserine + 3 H+ | cytosol | 3.1.1 | ST2845494111 | -
Glycosyl transferase | Enterochelin + UDPglucose -> H+ + UDP + Enterobactin monoglycosylated | cytosol | - | ST2845494654 | -
Glycosyl transferase | UDPglucose + Enterobactin monoglycosylated -> H+ + UDP + Salmochelin-S4 | cytosol | - | ST2845494654 | -
FMNH2-dependent monooxygenase | Reduced FMN + Isethionic acid + O2 -> FMN + Glycolaldehyde + H+ + H2O + Sulfite | cytosol | 1.14.14.5 | ST2845494183 | -
FMNH2-dependent monooxygenase (methanesulfonate) | Reduced FMN + Methanesulfonate + O2 -> Formaldehyde + FMN + H+ + H2O + Sulfite | cytosol | 1.14.14.5 | ST2845494183 | -
FMNH2-dependent monooxygenase (ethanesulfonate) | Ethanesulfonate + Reduced FMN + O2 -> Acetaldehyde + FMN + H+ + H2O + Sulfite | cytosol | - | ST2845494183 | -
FMNH2-dependent monooxygenase (butanesulfonate) | Butanesulfonate + Reduced FMN + O2 -> Butanal + FMN + H+ + H2O + Sulfite | cytosol | 1.14.14.5 | ST2845494183 | -
FMNH2-dependent monooxygenase (sulfoacetate) | Reduced FMN + O2 + Sulfoacetate -> FMN + Glyoxylate + H+ + H2O + Sulfite | cytosol | - | ST2845494183 | -
Iron (II) transport via ABC system (periplasm) | ATP [cytosol] + H2O [cytosol] + Fe2+ [periplasm] -> ADP [cytosol] + Fe2+ [cytosol] + H+ [cytosol] + Phosphate [cytosol] | several | - | G_ST2845490158 or ST2845496196 | -
Fe-enterobactin transport via ABC system (periplasm) | ATP [cytosol] + H2O [cytosol] + Fe-enterobactin [periplasm] -> ADP [cytosol] + Fe-enterobactin [cytosol] + H+ [cytosol] + Phosphate [cytosol] | several | 3.6.3.34 | G_ST2845496294 or (G_ST2845496294 and ST2845496295 and ST2845496296) | -
Enterochelin Esterase (Fe containing) | Fe-enterobactin + 3 H2O -> 3 2,3-dihydroxybenzoylserine + Fe3+ + 3 H+ | cytosol | - | ST2845494111 | -
Enterochelin transport (secretion periplasm) | Enterochelin [periplasm] + H+ [periplasm] -> H+ [cytosol] + Enterochelin [extracellular space] | several | - | ST2845497276 | -
Ferroxidase | 4 Fe2+ + 4 H+ + O2 -> 4 Fe3+ + 2 H2O | periplasm | 1.16.3.1 | ST2845494674 | -
Iron (III) transport via ABC system (periplasm to cytoplasm) | ATP [cytosol] + H2O [cytosol] + Fe3+ [periplasm] -> ADP [cytosol] + Fe3+ [cytosol] + H+ [cytosol] + Phosphate [cytosol] | several | 3.6.3.30 | G_ST2845495392 and ST2845495564 | -
Magnesium (Mg+2) ABC transporter (ubtake, periplasm) | ATP [cytosol] + H2O [cytosol] + Magnesium [periplasm] -> ADP [cytosol] + H+ [cytosol] + Magnesium [cytosol] + Phosphate [cytosol] | several | 3.6.3.2 | G_ST2845490363 or ST2845492347 or ST2845494404 | -
Manganese Mn2 transport via ABC system periplasm | ATP [cytosol] + H2O [cytosol] + Mn2+ [periplasm] -> ADP [cytosol] + H+ [cytosol] + Mn2+ [cytosol] + Phosphate [cytosol] | several | 3.6.3.35 | G_ST2845493006 or ST2845493485 or (G_ST2845495828 and ST2845497131) | -
Molybdate transport via ABC system (periplasm) | ATP [cytosol] + H2O [cytosol] + Molybdate [periplasm] -> ADP [cytosol] + H+ [cytosol] + Molybdate [cytosol] + Phosphate [cytosol] | several | 3.6.3.29 | G_ST2845494314 or ST2845495392 or (G_ST2845495392 and ST2845495394) | -
Sodium proton antiporter (H:NA is 2) (periplasm) | Sodium [cytosol] + 2 H+ [periplasm] -> 2 H+ [cytosol] + Sodium [periplasm] | several | - | G_ST2845493120 or ST2845494375 | -
Sodium transport out via proton antiport (cytoplasm to periplasm) | Sodium [cytosol] + H+ [periplasm] -> H+ [cytosol] + Sodium [periplasm] | several | - | G_ST2845490723 or ST2845494196 | -
Ammonia reversible transport (periplasm) | Ammonium [periplasm] <-> Ammonium [cytosol] | several | - | none (spontaneous) | -
Nickel transport via ABC system (uptake, periplasm) | ATP [cytosol] + H2O [cytosol] + Nickel [periplasm] -> ADP [cytosol] + H+ [cytosol] + Nickel [cytosol] + Phosphate [cytosol] | several | 3.6.3.24 | G_ST2845490363 or ST2845490804 or (G_ST2845490343 and ST2845493992) or (G_ST2845492387 and ST2845493995) or (G_ST2845493991 and ST2845493995) or (G_ST2845493991 and ST2845493993 and ST2845493995) or (G_ST2845497145 and ST2845497146 and ST2845497147) | -
O2 transport via diffusion (periplasm) | O2 [periplasm] <-> O2 [cytosol] | several | - | none (spontaneous) | -
Phosphate reversible transport via symport (periplasm) | H+ [periplasm] + Phosphate [periplasm] <-> H+ [cytosol] + Phosphate [cytosol] | several | - | ST2845497280 | -
Phosphate transport via ABC system (uptake, periplasm) | ATP [cytosol] + H2O [cytosol] + Phosphate [periplasm] -> ADP [cytosol] + H+ [cytosol] + 2 Phosphate [cytosol] | several | 3.6.3.27 | G_ST2845497278 or (G_ST2845497276 and ST2845497278) or (G_ST2845497276 and ST2845497277 and ST2845497278) | -
Salmochelin S4 Fe III transport via ABC system periplasm | ATP [cytosol] + H2O [cytosol] + Salmochelin-S4-Fe-III [periplasm] -> ADP [cytosol] + H+ [cytosol] + Phosphate [cytosol] + Salmochelin-S4-Fe-III [cytosol] | several | - | G_ST2845496294 or (G_ST2845492479 and ST2845496295) or (G_ST2845496294 and ST2845496295 and ST2845496296) | -
Salmochelin S4 Fe III reduction Fe III unloading | Flavin adenine dinucleotide reduced + 2 Salmochelin-S4-Fe-III -> Flavin adenine dinucleotide oxidized + 2 Fe2+ + 2 H+ + 2 Salmochelin-S4 | cytosol | - | - | -
Salmochelin S4 transport secretion periplasm | H+ [periplasm] + Salmochelin-S4 [periplasm] -> H+ [cytosol] + Salmochelin-S4 [extracellular space] | several | - | - | -
Sulfate transport via ABC system (periplasm) | ATP [cytosol] + H2O [cytosol] + Sulfate [periplasm] -> ADP [cytosol] + H+ [cytosol] + Phosphate [cytosol] + Sulfate [cytosol] | several | 3.6.3.25 | G_ST2845495392 or (G_ST2845495392 and ST2845495393) or (G_ST2845495392 and ST2845495394) | -
Thiosulfate transport via ABC system (periplasm) | ATP [cytosol] + H2O [cytosol] + Thiosulfate [periplasm] -> ADP [cytosol] + H+ [cytosol] + Phosphate [cytosol] + Thiosulfate [cytosol] | several | 3.6.3.25 | G_ST2845495392 or (G_ST2845495392 and ST2845495393) or (G_ST2845495392 and ST2845495394) | -
Zinc (Zn+2) transport via ABC system (periplasm) | ATP [cytosol] + H2O [cytosol] + Zinc [periplasm] -> ADP [cytosol] + H+ [cytosol] + Phosphate [cytosol] + Zinc [cytosol] | several | 3.6.3.5 | G_ST2845490804 or ST2845490830 or ST2845490982 or ST2845495688 or (G_ST2845490830 and ST2845490982) or (G_ST2845495828 and ST2845497131) | -
Potassium ABC transporter (periplasm) | ATP [cytosol] + H2O [cytosol] + Potassium [periplasm] -> ADP [cytosol] + H+ [cytosol] + Potassium [cytosol] + Phosphate [cytosol] | several | 3.6.3.12 | G_ST2845491181 or ST2845491186 | -
Potassium transport out via proton antiport (periplasm) | Potassium [cytosol] + H+ [periplasm] -> H+ [cytosol] + Potassium [periplasm] | several | - | ST2845490723 | -
Potassium transport in via proton symport (periplasm) | H+ [periplasm] + Potassium [periplasm] -> H+ [cytosol] + Potassium [cytosol] | several | - | G_ST2845490244 or ST2845493332 or ST2845497198 | -

Genes: ST2845496103, G_ST2845490804, ST2845496573, ST2845494674, ST2845494366, ST2845494111, ST2845494654, ST2845494183, G_ST2845490158, ST2845496196, G_ST2845495392, ST2845495564, G_ST2845496294, ST2845496295, ST2845496296, ST2845497276, G_ST2845491181, ST2845491186, G_ST2845490244, ST2845493332, ST2845497198, ST2845490723, G_ST2845490363, ST2845492347, ST2845494404, G_ST2845493006, ST2845493485, G_ST2845495828, ST2845497131, G_ST2845494314, ST2845495392, ST2845495394, G_ST2845493120, ST2845494375, G_ST2845490723, ST2845494196, ST2845490804, G_ST2845490343, ST2845493992, G_ST2845492387, ST2845493995, G_ST2845493991, ST2845493993, G_ST2845497145, ST2845497146, ST2845497147, ST2845497280, G_ST2845497278, G_ST2845497276, ST2845497278, ST2845497277, G_ST2845492479, ST2845495393, ST2845490830, ST2845490982, ST2845495688, G_ST2845490830

Subsystem: Inorganic Ion Transport and Metabolism